Valine, leucine and isoleucine biosynthesis in Parageobacillus toebii
Subsystem of Parageobacillus_toebii_MAG_01_testmultiplegenomes (TheMEMOLab/SalmonMicrobialGenomeAtlas_SMGA), a genome-scale metabolic model of Parageobacillus toebii. It holds 9 reactions and 5 genes.
The model file names no subsystems; reactions are grouped by the subsystem or pathway that their identifiers have in BiGG, VMH, KEGG or MetaCyc, so a group may be only a fragment of its pathway.

1. 2R 3S 3 methylmalate NAD plus oxidoreductase, EC 1.1.1.85
   CO2 + NADH + 2-Oxobutanoate <=> NAD+ + D-erythro-3-Methylmalate  (cytosol)
   Genes: Parageobacillus_toebii_MAG_01__testmultiplegenomes.RAST.CDS.1201

2. acetyl CoA 3 methyl 2 oxobutanoate C acetyltransferase thioester hydrolysing carboxymethyl forming, EC 2.3.3.13, 4.1.3.12
   H2O + Acetyl-CoA + 3-Methyl-2-oxobutanoate => H+ + CoA + 3-Carboxy-3-hydroxy-4-methylpentanoate  (cytosol)
   Genes: Parageobacillus_toebii_MAG_01__testmultiplegenomes.RAST.CDS.1483

3. 2 Isopropylmalate hydro lyase, EC 4.2.1.33
   3-Carboxy-3-hydroxy-4-methylpentanoate <=> H2O + 2-Isopropylmaleate  (cytosol)
   Genes: Parageobacillus_toebii_MAG_01__testmultiplegenomes.RAST.CDS.1200 or Parageobacillus_toebii_MAG_01__testmultiplegenomes.RAST.CDS.1200

4. 3 Isopropylmalate hydro lyase, EC 4.2.1.33
   3-Carboxy-2-hydroxy-4-methylpentanoate <=> H2O + 2-Isopropylmaleate  (cytosol)
   Genes: Parageobacillus_toebii_MAG_01__testmultiplegenomes.RAST.CDS.1200 or Parageobacillus_toebii_MAG_01__testmultiplegenomes.RAST.CDS.1200

5. 3 Isopropylmalate NAD plus oxidoreductase, EC 1.1.1.85
   NAD+ + 3-Carboxy-2-hydroxy-4-methylpentanoate <=> H+ + NADH + 3-Carboxy-4-methyl-2-oxopentanoate  (cytosol)
   Genes: Parageobacillus_toebii_MAG_01__testmultiplegenomes.RAST.CDS.1201

6. R01652
   H+ + 3-Carboxy-4-methyl-2-oxopentanoate => CO2 + 4-Methyl-2-oxopentanoate  (cytosol)
   Genes: unknown gene

7. 2 3 Dihydroxy 3 methylbutanoate NADP plus oxidoreductase isomerizing, EC 1.1.1.86
   NADP+ + (R)-2,3-Dihydroxy-3-methylbutanoate <=> H+ + NADPH + 2-Oxo-3-hydroxyisovalerate  (cytosol)
   Genes: Parageobacillus_toebii_MAG_01__testmultiplegenomes.RAST.CDS.1482

8. 2 3 Dihydroxy 3 methylpentanoate NADP plus oxidoreductase isomerizing, EC 1.1.1.86
   NADP+ + (R)-2,3-Dihydroxy-3-methylpentanoate <=> H+ + NADPH + (R)-3-Hydroxy-3-methyl-2-oxopentanoate  (cytosol)
   Genes: Parageobacillus_toebii_MAG_01__testmultiplegenomes.RAST.CDS.1482

9. pyruvate 2 oxobutanoate acetaldehydetransferase decarboxylating, EC 2.2.1.6
   H+ + Pyruvate + 2-Oxobutanoate => CO2 + (S)-2-Aceto-2-hydroxybutanoate  (cytosol)
   Genes: Parageobacillus_toebii_MAG_01__testmultiplegenomes.RAST.CDS.1481